Cardiolipin Biosynthesis CL(10:0/10:0/24:0/26:0) (SMP0002910, PW003708)

Organism: Saccharomyces cerevisiae
Category: Metabolite Pathway / Metabolic

Description
The biosynthesis of cardiolipin (CL) begins in the endoplasmic reticulum. Glycerone phosphate interacts with an NADPH resulting in the release of NADP and glycerol 3-phosphate. Glycerol 3-phosphate reacts with glycerol-3-phosphate O-acyltransferase resulting in the release of 1-acyl-sn-glycerol 3-phosphate (lysophosphatidic acid or LysoPA). The resulting compound reacts with an acyl-CoA via lysophosphatidate acyltransferase, resulting in the release of a phosphatidic acid (PA or 1,2-diacyl-sn-glycerol 3-phosphate). Phosphatidic acid is transported to the mitochondrial outer membrane. Once in, it gets transported into the mitochondrial inner membrane. The phosphatidic acid reacts with cytidine triphosphate through a phosphatidate cytidyltransferase resulting in the release of a CDP-diacylglycerol (CDP-DG). The resulting compound reacts with a glycerol 3-phosphate through a CDP-diacylglycerol-glycerol-3-phosphate 3-phosphatidyltransferase resulting in the release of cytidine monophosphate and phosphatidylglycerophosphate (PGP). PGP reacts with phosphatidylglycerophosphatase GEP4 resulting in the release of phosphatidylglycerol (PG). PG reacts with a CDP-DG through a cardiolipin synthase resulting in the release of CL and cytidine monophosphate. Cardiolipin remodelling begins with the removal of an acyl chain to form 1-monolysocardiolipin (1-MLCL) via the lipase Cld1p. This is followed by the enzyme Taz1p transferring an acyl chain from a phospholipid (e.g. phosphatidylcholine) to reform cardiolipin.

Proteins
Glycerol-3-phosphate O-acyltransferase 2 (GPT2, P36148); Glycerol-3-phosphate O-acyltransferase 1 (SCT1, P32784); acyl-CoA:lyso-phospholipid acyltransferase (ALE1, Q08548); Probable 1-acyl-sn-glycerol-3-phosphate acyltransferase (SLC1, P33333); Lipase 4 (TGL4, P36165); Lysophosphatidic acid:oleoyl-CoA acyltransferase 1 (LOA1, Q06508); Lipase 5 (TGL5, Q12043); CDP-diacylglycerol--glycerol-3-phosphate 3-phosphatidyltransferase (PGS1, P25578); Phosphatidate cytidylyltransferase, mitochondrial (TAM41, P53230); Phosphatidylglycerophosphatase GEP4, mitochondrial (GEP4, P38812); Protein UPS1, mitochondrial (UPS1, Q05776); Mitochondrial distribution and morphology protein 34 (MDM34, P53083); Phosphatidate cytidylyltransferase (CDS1, P38221); Mitochondrial distribution and morphology protein 35 (MDM35, O60200); Maintenance of mitochondrial morphology protein 1 (MMM1, P41800); Mitochondrial distribution and morphology protein 10 (MDM10, P18409); Mitochondrial distribution and morphology protein 12 (MDM12, Q92328); Cardiolipin synthase (CMP-forming) (CRD1, Q07560); lipase Cldp1 (CENPK1137D_3078, N1P9W4); transacylase Taz1p (CENPK1137D_1833, N1NWI7)

Metabolites
(2E)-Hexadecenoyl-CoA; 1-MLCL(0:0/10:0/10:0/24:0); 1-palmitoylglycerol 3-phosphate; 2-MLCL(10:0/10:0/24:0/0:0); CDP-DG(10:0/10:0); CDP-DG(24:0/26:0); CL(10:0/10:0/24:0/26:0); Coenzyme A; Cytidine monophosphate; Cytidine triphosphate; Glycerol 3-phosphate; Glycerone phosphate; Hydrogen Ion; NADP; NADPH; PA(10:0/10:0); PG(10:0/10:0); PGP(10:0/10:0); Palmityl-CoA; Phosphate; Pyrophosphate; Water

Reactions and transport
1. Hydrogen Ion + Glycerone phosphate + NADPH => NADP + Glycerol 3-phosphate
2. (2E)-Hexadecenoyl-CoA + Glycerol 3-phosphate => Coenzyme A + 1-palmitoylglycerol 3-phosphate; enzyme: Glycerol-3-phosphate O-acyltransferase (GPT2, SCT1)
3. Palmityl-CoA + 1-palmitoylglycerol 3-phosphate => Coenzyme A + PA(10:0/10:0); enzyme: oleoyl-CoA: lysophosphatidate acyltransferase (LOA1, ALE1, TGL4, SLC1, TGL5)
4. Transport: PA(10:0/10:0) [Mitochondrial Outer Membrane] => PA(10:0/10:0) [Inner Membrane]; transporter: Ups1/Mdm35p heterodimer (UPS1, MDM35)
5. Transport: PA(10:0/10:0) [Endoplasmic Reticulum] => PA(10:0/10:0) [Mitochondrial Outer Membrane]; transporter: ERMES COMPLEX (MMM1, MDM12, MDM10, MDM34)
6. Cytidine triphosphate + Hydrogen Ion + PA(10:0/10:0) => CDP-DG(10:0/10:0) + Pyrophosphate; enzyme: Phosphatidate cytidylyltransferase (CDS1, TAM41); EC 2.7.7.41
7. CDP-DG(10:0/10:0) + Glycerol 3-phosphate => Cytidine monophosphate + PGP(10:0/10:0) + Hydrogen Ion; enzyme: CDP-diacylglycerol--glycerol-3-phosphate 3-phosphatidyltransferase (PGS1); EC 2.7.8.5
8. PGP(10:0/10:0) + Water => PG(10:0/10:0) + Phosphate; enzyme: Phosphatidylglycerophosphatase GEP4, mitochondrial (GEP4); EC 3.1.3.27
9. PG(10:0/10:0) + CDP-DG(24:0/26:0) => Cytidine monophosphate + Hydrogen Ion + CL(10:0/10:0/24:0/26:0); enzyme: Cardiolipin synthase (CMP-forming) (CRD1); EC 2.7.8.41
10. CL(10:0/10:0/24:0/26:0) => CL(10:0/10:0/24:0/26:0) (the change is not specified)
11. CL(10:0/10:0/24:0/26:0) => 1-MLCL(0:0/10:0/10:0/24:0); enzyme: lipase Cldp1 (CENPK1137D_3078)
12. 1-MLCL(0:0/10:0/10:0/24:0) => 2-MLCL(10:0/10:0/24:0/0:0)
13. 2-MLCL(10:0/10:0/24:0/0:0) => 2-MLCL(10:0/10:0/24:0/0:0) (the change is not specified)
14. 2-MLCL(10:0/10:0/24:0/0:0) => CL(10:0/10:0/24:0/26:0); enzyme: transacylase Taz1p (CENPK1137D_1833)

References
PMID 8196651, PMID 7961476, PMID 15210723, PMID 7476212, PMID 8789261, PMID 9169874, PMID 11544256, PMID 8196765, PMID 24374639, PMID 7608137, PMID 1332308, PMID 8972579, PMID 8203164